One subsystem of 1232438.0 (lanl/friendlyNets), a genome-scale metabolic model of Clostridiales bacterium VE202-01: 5 reactions and 4 genes.
The model file names no subsystems; reactions are grouped by the subsystem or pathway that their identifiers have in BiGG, VMH, KEGG or MetaCyc, so a group may be only a fragment of its pathway.

1. ATP:D-fructose-1-phosphate 6-phosphotransferase, EC 2.7.1.56
   ATP + D-fructose-1-phosphate -> ADP + H+ + D-fructose-1,6-bisphosphate  (cytosol)
   Genes: MCX7950553.1

2. D-Fructose 1-phosphate D-glyceraldehyde-3-phosphate-lyase, EC 4.1.2.13
   D-fructose-1-phosphate <-> D-Glyceraldehyde + Glycerone-phosphate  (cytosol)
   Genes: MCX7951471.1

3. D-Mannose 6-phosphate 1,6-phosphomutase, EC 5.4.2.8
   D-mannose-6-phosphate <-> D-Mannose1-phosphate  (cytosol)
   Genes: MCX7950471.1

4. GTP:alpha-D-mannose-1-phosphate guanylyltransferase, EC 2.7.7.13
   GTP + D-Mannose1-phosphate -> GDP-mannose + PPi  (cytosol)
   Genes: MCX7950693.1

5. GDP:D-mannose-1-phosphate guanylyltransferase, EC 2.7.7.22
   GDP + D-Mannose1-phosphate -> Phosphate + GDP-mannose  (cytosol)
   Genes: MCX7950693.1

Subsystem: Fructose and mannose metabolism